One subsystem of 241209_NGAM_coef_update_GAM (AzizBenA/iABA974_SoF1_GEM), a genome-scale metabolic model of an organism or community that the file does not name: 8 reactions and 5 genes.
The model file names no subsystems; reactions are grouped by the subsystem or pathway that their identifiers have in BiGG, VMH, KEGG or MetaCyc, so a group may be only a fragment of its pathway.

- AMP + Inorganic triphosphate <-> ADP + Diphosphate in the cytosol. Adenylate kinase (Inorganic triphosphate) (EC 2.7.4.3), encoded by AAFOLC_13950.
- ATP + Ammonium + UTP -> ADP + CTP + 2 H+ + Phosphate in the cytosol. CTP synthase  NH3 (EC 6.3.4.2), encoded by AAFOLC_15605.
- ATP + Deoxyribose -> 2-Deoxy-D-ribose 5-phosphate + ADP + H+ in the cytosol. Deoxyribokinase, no gene assigned.
- ATP + Deoxyuridine -> ADP + DUMP + H+ in the cytosol. Deoxyuridine kinase (ATP:Deoxyuridine), no gene assigned.
- Deoxyuridine + Phosphate <-> 2-Deoxy-D-ribose 1-phosphate + Uracil in the cytosol. Deoxyuridine phosphorylase, no gene assigned.
- ATP + L-Glutamate + TRNA (Glu) -> AMP + L-Glutamyl-tRNA(Glu) + Diphosphate in the cytosol. Glutamyl-tRNA synthetase, encoded by AAFOLC_18375.
- 5-Methylcytosine + H2O + H+ -> Ammonium + Thymine in the cytosol. 5-Methylcytosine aminohydrolase (EC 3.5.4.1), encoded by AAFOLC_06610.
- Cytidine + ITP -> CMP + IDP + H+ in the cytosol. ITP cytidine 5'-phosphotransferase, encoded by AAFOLC_19255.

Subsystem: Nucleotide Metabolism